One subsystem of ModelSeed_model_Methylomonas_koyamae (xinlia/BuildGEM), a genome-scale metabolic model of Methylomonas koyamae: 12 reactions and 23 genes.
The model file names no subsystems; reactions are grouped by the subsystem or pathway that their identifiers have in BiGG, VMH, KEGG or MetaCyc, so a group may be only a fragment of its pathway.

1. Succinate-semialdehyde:NAD+ oxidoreductase, EC 1.2.1.24, 1.2.1.16
   H2O + NAD + 4-Oxobutanoate => NADH + Succinate + 2 H+  (cytosol)
   Genes: MKFW12EY_RS17985
   Rhea 13220, 13218; KEGG R00713; MetaNetX MNXR104540

2. L-Alanine:NAD+ oxidoreductase (deaminating), EC 1.4.1.1
   H2O + NAD + L-Alanine <=> NADH + NH3 + Pyruvate + H+  (cytosol)
   Genes: MKFW12EY_RS13050
   Rhea 18408; KEGG R00396; MetaNetX MNXR95687

3. L-Aspartic acid:oxygen oxidoreductase (deaminating), EC 1.4.3.2, 1.4.3.16
   H2O + O2 + L-Aspartate => NH3 + H2O2 + Oxaloacetate  (cytosol)
   Genes: MKFW12EY_RS10665
   Rhea 19028; KEGG R00357; MetaNetX MNXR96088

4. L-Aspartate:2-oxoglutarate aminotransferase, EC 2.6.1.1
   2-Oxoglutarate + L-Aspartate <=> L-Glutamate + Oxaloacetate  (cytosol)
   Genes: MKFW12EY_RS15505 and MKFW12EY_RS11350 and MKFW12EY_RS14120 and MKFW12EY_RS06010
   Rhea 21827; KEGG R00355; MetaNetX MNXR96079

5. L-Glutamate:NAD+ oxidoreductase (deaminating), EC 1.4.1.4, 1.4.1.2, 1.4.1.3
   H2O + NAD + L-Glutamate <=> NADH + NH3 + 2-Oxoglutarate + H+  (cytosol)
   Genes: MKFW12EY_RS06335
   Rhea 15136; KEGG R00243; MetaNetX MNXR100085

6. L-Glutamate:NADP+ oxidoreductase (transaminating), EC 1.4.1.13
   NADP + 2 L-Glutamate <=> NADPH + 2-Oxoglutarate + L-Glutamine + H+  (cytosol)
   Genes: MKFW12EY_RS12730 and MKFW12EY_RS07230 and MKFW12EY_RS19240 and MKFW12EY_RS12280 and MKFW12EY_RS11945 and MKFW12EY_RS08080
   Rhea 15503, 11613; KEGG R00114; MetaNetX MNXR100291

7. L-aspartate:L-glutamine amido-ligase (AMP-forming), EC 6.3.5.4
   H2O + ATP + L-Aspartate + L-Glutamine => PPi + AMP + L-Glutamate + 2 H+ + L-Asparagine  (cytosol)
   Genes: MKFW12EY_RS07025 and MKFW12EY_RS11655 and MKFW12EY_RS06615
   Rhea 12231, 12229; KEGG R00578; MetaNetX MNXR96059

8. L-Glutamate:ammonia ligase (ADP-forming), EC 6.3.1.2
   ATP + NH3 + L-Glutamate => ADP + Phosphate + L-Glutamine + H+  (cytosol)
   Genes: MKFW12EY_RS07460
   Rhea 16172; KEGG R00253; MetaNetX MNXR100024

9. L-Glutamine amidohydrolase, EC 6.3.5.5, 6.3.5.4, 3.5.1.38, 3.5.1.2
   H2O + L-Glutamine => NH3 + L-Glutamate  (cytosol)
   Genes: MKFW12EY_RS18460 and MKFW12EY_RS21560
   Rhea 15892, 15890; KEGG R00256; MetaNetX MNXR100030

10. L-Asparagine amidohydrolase, EC 3.5.1.1, 3.5.1.38
   H2O + L-Asparagine => NH3 + L-Aspartate  (cytosol)
   Genes: MKFW12EY_RS21490
   Rhea 21017, 21019; KEGG R00485; MetaNetX MNXR96056

11. L-Citrulline:L-aspartate ligase (AMP-forming), EC 6.3.4.5
   ATP + L-Aspartate + Citrulline => PPi + AMP + 2 H+ + L-Argininosuccinate  (cytosol)
   Genes: MKFW12EY_RS08655
   Rhea 10933, 10935; KEGG R01954; MetaNetX MNXR141914, MNXR95949

12. 2-(Nomega-L-arginino)succinate arginine-lyase (fumarate-forming), EC 4.3.2.1
   L-Argininosuccinate <=> L-Arginine + Fumarate  (cytosol)
   Genes: MKFW12EY_RS11995
   Rhea 24023; KEGG R01086; MetaNetX MNXR95948

Genes: MKFW12EY_RS10665, MKFW12EY_RS07025, MKFW12EY_RS11655, MKFW12EY_RS06615, MKFW12EY_RS11995, MKFW12EY_RS06335, MKFW12EY_RS17985, MKFW12EY_RS07460, MKFW12EY_RS18460, MKFW12EY_RS21560, MKFW12EY_RS13050, MKFW12EY_RS15505, MKFW12EY_RS11350, MKFW12EY_RS14120, MKFW12EY_RS06010, MKFW12EY_RS08655, MKFW12EY_RS12730, MKFW12EY_RS07230, MKFW12EY_RS19240, MKFW12EY_RS12280, MKFW12EY_RS11945, MKFW12EY_RS08080, MKFW12EY_RS21490

Subsystem: Alanine, aspartate and glutamate metabolism